A KEGG organism pathway
Organism: Staphylococcus aureus subsp. aureus N315 (MRSA/VSSA) (Prokaryotes > Bacteria > Bacilli > Staphylococcus)
Projected from a reference pathway through KEGG orthologs, so not all of it need apply to this organism.

Reaction sequence 1:
(1) 5-(2-Hydroxyethyl)-4-methylthiazole => 4-Methyl-5-(2-phosphooxyethyl)thiazole. ATP + 5-(2-Hydroxyethyl)-4-methylthiazole <=> ADP + 4-Methyl-5-(2-phosphooxyethyl)thiazole (R04448, EC 2.7.1.50). Catalysed by hydroxyethylthiazole kinase: thiM (SA1895).
(2) New starting compound: 4-Amino-5-hydroxymethyl-2-methylpyrimidine => 4-Amino-2-methyl-5-(phosphooxymethyl)pyrimidine. ATP + 4-Amino-5-hydroxymethyl-2-methylpyrimidine <=> ADP + 4-Amino-2-methyl-5-(phosphooxymethyl)pyrimidine (R03471, EC 2.7.1.49). Catalysed by hydroxymethylpyrimidine/phosphomethylpyrimidine kinase: thiD (SA1896).
(3) 4-Amino-2-methyl-5-(phosphooxymethyl)pyrimidine => 4-Amino-5-hydroxymethyl-2-methylpyrimidine diphosphate. ATP + 4-Amino-2-methyl-5-(phosphooxymethyl)pyrimidine <=> ADP + 4-Amino-5-hydroxymethyl-2-methylpyrimidine diphosphate (R04509, EC 2.7.4.7). Catalysed by hydroxymethylpyrimidine/phosphomethylpyrimidine kinase: thiD.
(4) 4-Amino-5-hydroxymethyl-2-methylpyrimidine diphosphate + 4-Methyl-5-(2-phosphooxyethyl)thiazole => Thiamin monophosphate. 4-Amino-5-hydroxymethyl-2-methylpyrimidine diphosphate + 4-Methyl-5-(2-phosphooxyethyl)thiazole <=> Diphosphate + Thiamin monophosphate (R03223, EC 2.5.1.3). Catalysed by thiamine-phosphate pyrophosphorylase: thiE (SA1894).

Further reactions:
Adenylyl-[sulfur-carrier protein] => Thiocarboxy-[sulfur-carrier protein]. [Enzyme]-S-sulfanylcysteine + Adenylyl-[sulfur-carrier protein] + Reduced acceptor <=> AMP + Thiocarboxy-[sulfur-carrier protein] + [Enzyme]-cysteine + Acceptor (R07461, EC 2.8.1.4). Catalysed by tRNA uracil 4-sulfurtransferase: ORFID:SA1537 (SA1537).
4-Amino-5-hydroxymethyl-2-methylpyrimidine diphosphate + 2-(2-Carboxy-4-methylthiazol-5-yl)ethyl phosphate => Thiamin monophosphate. 4-Amino-5-hydroxymethyl-2-methylpyrimidine diphosphate + 2-(2-Carboxy-4-methylthiazol-5-yl)ethyl phosphate <=> Thiamin monophosphate + Diphosphate + CO2 (R10712, EC 2.5.1.3). Catalysed by thiamine-phosphate pyrophosphorylase: thiE.
Thiamin monophosphate => Thiamine. Thiamin monophosphate + H2O <=> Thiamine + Orthophosphate (R02135, EC 3.1.3.1, 3.1.3.100). Catalysed by alkaline phosphatase: phoB (SA2420); ribosome biogenesis GTPase / thiamine phosphate phosphatase: SA1064.
Thiamine => Thiamin diphosphate. ATP + Thiamine <=> AMP + Thiamin diphosphate (R00619, EC 2.7.6.2). Catalysed by thiamine pyrophosphokinase: SA1066.
Thiamin diphosphate => Thiamin monophosphate. Thiamin diphosphate + H2O <=> Thiamin monophosphate + Orthophosphate (R00615, EC 3.6.1.-). Catalysed by ribosome biogenesis GTPase / thiamine phosphate phosphatase: SA1064.
Thiamin diphosphate => Thiamin triphosphate. Thiamin diphosphate + ADP <=> Thiamin triphosphate + AMP (R11319, EC 2.7.4.3). Catalysed by adenylate kinase: adk (SA2027).
Thiamine => 4-Amino-5-hydroxymethyl-2-methylpyrimidine + 5-(2-Hydroxyethyl)-4-methylthiazole. Thiamine + H2O <=> 4-Amino-5-hydroxymethyl-2-methylpyrimidine + 5-(2-Hydroxyethyl)-4-methylthiazole + H+ (R02133, EC 3.5.99.2). Catalysed by thiaminase (transcriptional activator TenA): ORFID:SA1897 (SA1897).
4-Amino-5-aminomethyl-2-methylpyrimidine => 4-Amino-5-hydroxymethyl-2-methylpyrimidine. 4-Amino-5-aminomethyl-2-methylpyrimidine + H2O <=> 4-Amino-5-hydroxymethyl-2-methylpyrimidine + Ammonia (R09993, EC 3.5.99.2). Catalysed by thiaminase (transcriptional activator TenA): ORFID:SA1897.
[Enzyme]-cysteine + L-Cysteine => [Enzyme]-S-sulfanylcysteine. [Enzyme]-cysteine + L-Cysteine <=> [Enzyme]-S-sulfanylcysteine + L-Alanine (R07460, EC 2.8.1.7). Catalysed by cysteine desulfurase: ORFID:SA1450 (SA1450), ORFID:SA1538 (SA1538).

Name of this pathway: Thiamine metabolism - Staphylococcus aureus subsp. aureus N315 (MRSA/VSSA)
KEGG pathway sau00730
Class: Metabolism > Metabolism of cofactors and vitamins

Modules complete in this genome:
Thiamine salvage pathway, HMP/HET => TMP (M00899)
